# Pyrimidine metabolism - Bacillus anthracis Ames
KEGG pathway ban00240
Organism: Bacillus anthracis Ames (Prokaryotes > Bacteria > Bacilli > Bacillus)
Genes are placed on KEGG's reference pathway by orthology. The organism may not use every step.
Class: Metabolism > Nucleotide metabolism

[Pyrimidine deoxyribonucleotide biosynthesis, UDP => dTTP (module M00938, complete in this genome)]
1. UDP => dUDP. dUDP + Thioredoxin disulfide + H2O <=> Thioredoxin + UDP (R02018, EC 1.17.4.1). Catalysed by ribonucleoside-diphosphate reductase alpha chain: nrdE (BA_1371); ribonucleoside-diphosphate reductase beta chain: nrdF (BA_1372).
2. dUDP <=> dUTP. ATP + dUDP <=> ADP + dUTP (R02331, EC 2.7.4.6). Catalysed by nucleoside-diphosphate kinase: BA_1536.
3. dUTP => dUMP. dUTP + H2O <=> dUMP + Diphosphate (R02100, EC 3.6.1.23). Catalysed by dUTP diphosphatase: dut (BA_4112).
4. dUMP => dTMP. dUMP + 5,10-Methylenetetrahydrofolate <=> Dihydrofolate + dTMP (R02101, EC 2.1.1.45). Catalysed by thymidylate synthase: thyA (BA_2236). Alternatively: 5,10-Methylenetetrahydrofolate + dUMP + NADPH + H+ <=> Tetrahydrofolate + dTMP + NADP+ (R06613, EC 2.1.1.148). Catalysed by thymidylate synthase (FAD): BA_3813.
5. dTMP => dTDP. ATP + dTMP <=> ADP + dTDP (R02094, EC 2.7.4.9). Catalysed by dTMP kinase: tmk (BA_0027).
6. dTDP <=> dTTP. ATP + dTDP <=> ADP + dTTP (R02093, EC 2.7.4.6). Catalysed by nucleoside-diphosphate kinase: BA_1536.

[Pyrimidine ribonucleotide biosynthesis, UMP => UDP/UTP,CDP/CTP (module M00052, complete in this genome)]
1. UMP <=> UDP. ATP + UMP <=> ADP + UDP (R00158, EC 2.7.4.22). Catalysed by uridylate kinase: pyrH1 (BA_1797), pyrH2 (BA_3963).
2. UDP <=> UTP. ATP + UDP <=> ADP + UTP (R00156, EC 2.7.4.6). Catalysed by nucleoside-diphosphate kinase: BA_1536.
3. UTP => CTP. ATP + UTP + Ammonia <=> ADP + Orthophosphate + CTP (R00571, EC 6.3.4.2). Catalysed by CTP synthase: pyrG (BA_5583). Alternatively: ATP + UTP + L-Glutamine + H2O <=> ADP + Orthophosphate + CTP + L-Glutamate (R00573, EC 6.3.4.2). Catalysed by CTP synthase: pyrG.
4. CTP <=> CDP. ATP + CDP <=> ADP + CTP (R00570, EC 2.7.4.6). Catalysed by nucleoside-diphosphate kinase: BA_1536.

[Deoxyribonucleotide biosynthesis, ADP/GDP/CDP/UDP => dATP/dGTP/dCTP/dUTP (module M00053, complete in this genome)]
1. ADP => dADP. dADP + Thioredoxin disulfide + H2O <=> Thioredoxin + ADP (R02017, EC 1.17.4.1). Catalysed by ribonucleoside-diphosphate reductase alpha chain: nrdE; ribonucleoside-diphosphate reductase beta chain: nrdF.
2. dADP => dATP. ATP + dADP <=> ADP + dATP (R01137, EC 2.7.4.6). Catalysed by nucleoside-diphosphate kinase: BA_1536.
3. New starting compound: GDP => dGDP. dGDP + Thioredoxin disulfide + H2O <=> GDP + Thioredoxin (R02019, EC 1.17.4.1). Catalysed by ribonucleoside-diphosphate reductase alpha chain: nrdE; ribonucleoside-diphosphate reductase beta chain: nrdF.
4. dGDP => dGTP. ATP + dGDP <=> ADP + dGTP (R01857, EC 2.7.4.6). Catalysed by nucleoside-diphosphate kinase: BA_1536.
5. New starting compound: CDP => dCDP. dCDP + Thioredoxin disulfide + H2O <=> Thioredoxin + CDP (R02024, EC 1.17.4.1). Catalysed by ribonucleoside-diphosphate reductase alpha chain: nrdE; ribonucleoside-diphosphate reductase beta chain: nrdF.
6. dCDP <=> dCTP. ATP + dCDP <=> ADP + dCTP (R02326, EC 2.7.4.6). Catalysed by nucleoside-diphosphate kinase: BA_1536.
7. New starting compound: UDP => dUDP. Reaction R02018 (nrdE, nrdF), as in step 1 of module M00938.
8. dUDP <=> dUTP. Reaction R02331 (BA_1536), as in step 2 of module M00938.

[De novo pyrimidine biosynthesis, glutamine (+ PRPP) => UMP (module M00051, partly present)]
1. L-Glutamine => Carbamoyl phosphate. 2 ATP + L-Glutamine + HCO3- + H2O <=> 2 ADP + Orthophosphate + L-Glutamate + Carbamoyl phosphate (R00575, EC 6.3.5.5). Catalysed by carbamoyl-phosphate synthase large subunit: carB (BA_4025); carbamoyl-phosphate synthase small subunit: BA_4026.
2. Carbamoyl phosphate => N-Carbamoyl-L-aspartate. Carbamoyl phosphate + L-Aspartate <=> Orthophosphate + N-Carbamoyl-L-aspartate (R01397, EC 2.1.3.2). Catalysed by aspartate carbamoyltransferase catalytic subunit: pyrB (BA_4028).
3. N-Carbamoyl-L-aspartate <=> (S)-Dihydroorotate. (S)-Dihydroorotate + H2O <=> N-Carbamoyl-L-aspartate (R01993, EC 3.5.2.3). Catalysed by dihydroorotase: pyrC (BA_4027), BA_5100.
4. (S)-Dihydroorotate <=> Orotate. (S)-Dihydroorotate + NAD+ <=> Orotate + H+ + NADH (R01869, EC 1.3.1.14). Catalysed by dihydroorotate dehydrogenase electron transfer subunit: pyrK (BA_4024); dihydroorotate dehydrogenase (NAD+) catalytic subunit: pyrD (BA_4023).
5. Orotate + 5-Phospho-alpha-D-ribose 1-diphosphate <=> Orotidine 5'-phosphate. Orotidine 5'-phosphate + Diphosphate <=> Orotate + 5-Phospho-alpha-D-ribose 1-diphosphate (R01870, EC 2.4.2.10). Catalysed by orotate phosphoribosyltransferase: pyrE (BA_4021).
6. Orotidine 5'-phosphate => UMP. Orotidine 5'-phosphate <=> UMP + CO2 (R00965, EC 4.1.1.23). Catalysed by orotidine-5'-phosphate decarboxylase: pyrF (BA_4022).

[Further reactions]
Uracil => UMP. UMP + Diphosphate <=> Uracil + 5-Phospho-alpha-D-ribose 1-diphosphate (R00966, EC 2.4.2.9). Catalysed by uracil phosphoribosyltransferase: upp (BA_5557); pyrimidine operon attenuation protein / uracil phosphoribosyltransferase: pyrR (BA_4030).
UMP => Uridine. UMP + H2O <=> Uridine + Orthophosphate (R00963, EC 3.1.3.5). Catalysed by 5'-nucleotidase: BA_4322; 5'-nucleotidase / UDP-sugar diphosphatase: BA_3162.
Uridine => UMP. ATP + Uridine <=> ADP + UMP (R00964, EC 2.7.1.48). Catalysed by uridine kinase: BA_3009, BA_3070, udk (BA_4608).
Uridine => UMP. UTP + Uridine <=> UDP + UMP (R00967). Catalysed by uridine kinase: BA_3009, BA_3070, udk.
Uridine => UMP. GTP + Uridine <=> GDP + UMP (R00968, EC 2.7.1.48). Catalysed by uridine kinase: BA_3009, BA_3070, udk.
Uridine => UMP. ITP + Uridine <=> IDP + UMP (R00970). Catalysed by uridine kinase: BA_3009, BA_3070, udk.
Uridine <=> Uracil. Uridine + Orthophosphate <=> Uracil + alpha-D-Ribose 1-phosphate (R01876, EC 2.4.2.2). Catalysed by pyrimidine-nucleoside phosphorylase: pyn1 (BA_1894), pyn2 (BA_4307).
Uridine => UMP. dGTP + Uridine <=> dGDP + UMP (R01880). Catalysed by uridine kinase: BA_3009, BA_3070, udk.
Uridine => UMP. dTTP + Uridine <=> dTDP + UMP (R02097). Catalysed by uridine kinase: BA_3009, BA_3070, udk.
Uridine => UMP. dCTP + Uridine <=> dCDP + UMP (R02327). Catalysed by uridine kinase: BA_3009, BA_3070, udk.
Uridine => UMP. dUTP + Uridine <=> dUDP + UMP (R02332). Catalysed by uridine kinase: BA_3009, BA_3070, udk.
dUMP => dUDP. ATP + dUMP <=> ADP + dUDP (R02098, EC 2.7.4.9). Catalysed by dTMP kinase: tmk.
dUMP => Deoxyuridine. dUMP + H2O <=> Deoxyuridine + Orthophosphate (R02102, EC 3.1.3.5). Catalysed by 5'-nucleotidase: BA_4322; 5'-nucleotidase / UDP-sugar diphosphatase: BA_3162.
Deoxyuridine => dUMP. ATP + Deoxyuridine <=> ADP + dUMP (R02099, EC 2.7.1.21). Catalysed by thymidine kinase: tdk (BA_5573).
Deoxyuridine <=> Uracil. Deoxyuridine + Orthophosphate <=> Uracil + 2-Deoxy-D-ribose 1-phosphate (R02484, EC 2.4.2.2). Catalysed by pyrimidine-nucleoside phosphorylase: pyn1, pyn2.
dTMP => Thymidine. dTMP + H2O <=> Thymidine + Orthophosphate (R01569, EC 3.1.3.5). Catalysed by 5'-nucleotidase: BA_4322; 5'-nucleotidase / UDP-sugar diphosphatase: BA_3162.
Thymidine => dTMP. ATP + Thymidine <=> ADP + dTMP (R01567, EC 2.7.1.21). Catalysed by thymidine kinase: tdk.
Thymidine <=> Thymine + 2-Deoxy-D-ribose 1-phosphate. Thymidine + Orthophosphate <=> Thymine + 2-Deoxy-D-ribose 1-phosphate (R01570, EC 2.4.2.2). Catalysed by pyrimidine-nucleoside phosphorylase: pyn1, pyn2.
dTTP => dTMP. dTTP + H2O <=> dTMP + Diphosphate (R11323, EC 3.6.1.-). Catalysed by nucleoside triphosphate pyrophosphatase: maf (BA_4686).
UTP => UMP. UTP + H2O <=> UMP + Diphosphate (R00662, EC 3.6.1.-). Catalysed by nucleoside triphosphate pyrophosphatase: maf.
UTP => dUTP. UTP + Formate <=> dUTP + CO2 + H2O (R11635, EC 1.1.98.6). Catalysed by ribonucleoside-triphosphate reductase (formate): BA_3663.
CTP => CMP. CTP + H2O <=> CMP + Diphosphate (R00515, EC 3.6.1.-). Catalysed by nucleoside triphosphate pyrophosphatase: maf.
Cytosine <=> Cytidine. Cytidine + Orthophosphate <=> Cytosine + alpha-D-Ribose 1-phosphate (R02296, EC 2.4.2.2). Catalysed by pyrimidine-nucleoside phosphorylase: pyn1, pyn2.
Cytidine => CMP. ATP + Cytidine <=> ADP + CMP (R00513, EC 2.7.1.48). Catalysed by uridine kinase: BA_3009, BA_3070, udk.
CMP => Cytidine. CMP + H2O <=> Cytidine + Orthophosphate (R00511, EC 3.1.3.5). Catalysed by 5'-nucleotidase: BA_4322; 5'-nucleotidase / UDP-sugar diphosphatase: BA_3162.
Cytidine => CMP. UTP + Cytidine <=> UDP + CMP (R00516). Catalysed by uridine kinase: BA_3009, BA_3070, udk.
CMP <=> CDP. ATP + CMP <=> ADP + CDP (R00512, EC 2.7.4.25). Catalysed by CMP/dCMP kinase: cmk (BA_1518).
dCMP => dUMP. dCMP + H2O <=> dUMP + Ammonia (R01663, EC 3.5.4.12). Catalysed by dCMP deaminase: comEB (BA_4552).
dCMP => Deoxycytidine. dCMP + H2O <=> Deoxycytidine + Orthophosphate (R01664, EC 3.1.3.5). Catalysed by 5'-nucleotidase: BA_4322; 5'-nucleotidase / UDP-sugar diphosphatase: BA_3162.
Deoxycytidine => dCMP. ATP + Deoxycytidine <=> ADP + dCMP (R01666, EC 2.7.1.74). Catalysed by deoxyadenosine/deoxycytidine kinase: BA_0014.
dCMP <=> dCDP. ATP + dCMP <=> ADP + dCDP (R01665, EC 2.7.4.25). Catalysed by CMP/dCMP kinase: cmk.
2'-Deoxy-5-hydroxymethylcytidine-5'-diphosphate => 2'-Deoxy-5-hydroxymethylcytidine-5'-triphosphate. 2'-Deoxy-5-hydroxymethylcytidine-5'-diphosphate + ATP <=> 2'-Deoxy-5-hydroxymethylcytidine-5'-triphosphate + ADP (R00139, EC 2.7.4.6). Catalysed by nucleoside-diphosphate kinase: BA_1536.
Deoxycytidine => Deoxyuridine. Deoxycytidine + H2O <=> Deoxyuridine + Ammonia (R02485, EC 3.5.4.5). Catalysed by cytidine deaminase: cdd1 (BA_1895), BA_2855, BA_3696, cdd2 (BA_4525).
Cytidine => CMP. GTP + Cytidine <=> GDP + CMP (R00517, EC 2.7.1.48). Catalysed by uridine kinase: BA_3009, BA_3070, udk.
Cytidine => CMP. dATP + Cytidine <=> dADP + CMP (R01548). Catalysed by uridine kinase: BA_3009, BA_3070, udk.
Cytidine => Uridine. Cytidine + H2O <=> Uridine + Ammonia (R01878, EC 3.5.4.5). Catalysed by cytidine deaminase: cdd1, BA_2855, BA_3696, cdd2.
Cytidine => CMP. dGTP + Cytidine <=> dGDP + CMP (R02091). Catalysed by uridine kinase: BA_3009, BA_3070, udk.
Cytidine => CMP. dCTP + Cytidine <=> dCDP + CMP (R02371). Catalysed by uridine kinase: BA_3009, BA_3070, udk.
Cytidine => CMP. dUTP + Cytidine <=> dUDP + CMP (R02372). Catalysed by uridine kinase: BA_3009, BA_3070, udk.
CTP => dCTP. CTP + Formate <=> dCTP + CO2 + H2O (R11636, EC 1.1.98.6). Catalysed by ribonucleoside-triphosphate reductase (formate): BA_3663.
2',3'-Cyclic UMP => 3'-UMP. 2',3'-Cyclic UMP + H2O <=> 3'-UMP (R03538, EC 3.1.4.16). Catalysed by 2',3'-cyclic-nucleotide 2'-phosphodiesterase / 3'-nucleotidase: cpdB (BA_4346); 2',3'-cyclic-nucleotide 2'-phosphodiesterase: BA_3913.
3'-UMP => Uridine. 3'-UMP + H2O <=> Uridine + Orthophosphate (R01877, EC 3.1.3.6). Catalysed by 2',3'-cyclic-nucleotide 2'-phosphodiesterase / 3'-nucleotidase: cpdB.
2',3'-Cyclic CMP => 3'-CMP. 2',3'-Cyclic CMP + H2O <=> 3'-CMP (R03929, EC 3.1.4.16). Catalysed by 2',3'-cyclic-nucleotide 2'-phosphodiesterase / 3'-nucleotidase: cpdB; 2',3'-cyclic-nucleotide 2'-phosphodiesterase: BA_3913.
3'-CMP => Cytidine. 3'-CMP + H2O <=> Cytidine + Orthophosphate (R02370, EC 3.1.3.6). Catalysed by 2',3'-cyclic-nucleotide 2'-phosphodiesterase / 3'-nucleotidase: cpdB.

[Modules complete in this genome]
Pyrimidine ribonucleotide biosynthesis, UMP => UDP/UTP,CDP/CTP (M00052)
Deoxyribonucleotide biosynthesis, ADP/GDP/CDP/UDP => dATP/dGTP/dCTP/dUTP (M00053)
Pyrimidine deoxyribonucleotide biosynthesis, UDP => dTTP (M00938)
